One subsystem of Path2Models BMID000000140636, a genome-scale metabolic model of Bacteroides vulgatus (strain ATCC 8482 / DSM 1447 / NCTC 11154): 25 reactions and 22 genes.
The model assigns no subsystems; reactions are grouped by the KEGG pathway of their KEGG reaction, so a group may be only a fragment of its pathway. Arrows are two-way because the pipeline did not curate directions.

reaction | equation | compartment | EC | gene rule | PMID
R03898 | H2O + citraconate(2-) <-> D-erythro-3-methylmalate(2-) | intracellular | 4.2.1.35 | leuC [BVU_2005] or leuD [BVU_2006] | -
(2R,3S)-3-methylmalate:NAD+ oxidoreductase | NADH(2-) + CO(2) + 2-oxobutanoate <-> D-erythro-3-methylmalate(2-) + NAD(+) | intracellular | 1.1.1.85, 1.1.1.n5 | leuB [BVU_2008] | -
3-Isopropylmalate:NAD+ oxidoreductase | H(+) + NADH(2-) + (2S)-2-isopropyl-3-oxosuccinate(2-) <-> NAD(+) + (2R,3S)-3-isopropylmalate(2-) | intracellular | 1.1.1.85 | leuB [BVU_2008] | -
3-Isopropylmalate hydro-lyase | (2R,3S)-3-isopropylmalate(2-) <-> 2-isopropylmaleate(2-) + H2O | intracellular | 4.2.1.33 | leuC [BVU_2005] or leuD [BVU_2006] or MetaCyc_GH96_2003_MONOMER or MetaCyc_GH96_2002_MONOMER | -
2-Isopropylmalate hydro-lyase | (2S)-2-isopropylmalate(2-) <-> 2-isopropylmaleate(2-) + H2O | intracellular | 4.2.1.33 | leuC [BVU_2005] or leuD [BVU_2006] or MetaCyc_GH96_2003_MONOMER or MetaCyc_GH96_2002_MONOMER | -
L-leucine:NAD+ oxidoreductase (deaminating) | H(+) + NADH(2-) + NH4(+) + 4-methyl-2-oxopentanoate <-> L-leucine zwitterion + H2O + NAD(+) | intracellular | 1.4.1.9 | BVU_RS01360 [BVU_0269] | -
L-Leucine:2-oxoglutarate aminotransferase | 4-methyl-2-oxopentanoate + L-glutamate <-> L-leucine zwitterion + 2-oxoglutarate | intracellular | 2.6.1.42, 2.6.1.6, 2.6.1.67 | BVU_RS01360 [BVU_0269] or MetaCyc_GH96_268_MONOMER | -
L-Valine:2-oxoglutarate aminotransferase | 3-methyl-2-oxobutanoate + L-glutamate <-> L-valine zwitterion + 2-oxoglutarate | intracellular | 2.6.1.42, 2.6.1.6 | BVU_RS01360 [BVU_0269] or MetaCyc_GH96_268_MONOMER | -
L-Isoleucine:2-oxoglutarate aminotransferase | 2-oxoglutarate + L-isoleucine zwitterion <-> (S)-3-methyl-2-oxovalerate + L-glutamate | intracellular | 2.6.1.42, 2.6.1.67 | BVU_RS01360 [BVU_0269] or MetaCyc_GH96_268_MONOMER | -
(R)-2,3-Dihydroxy-3-methylpentanoate hydro-lyase | H2O + (S)-3-methyl-2-oxovalerate <-> (2R,3R)-2,3-dihydroxy-3-methylpentanoate | intracellular | 4.2.1.9 | ilvD [BVU_2554] or MetaCyc_GH96_2549_MONOMER | -
(R)-2,3-Dihydroxy-3-methylpentanoate:NADP+ oxidoreductase (isomerizing) | H(+) + (R)-3-hydroxy-3-methyl-2-oxopentanoate + NADPH <-> (2R,3R)-2,3-dihydroxy-3-methylpentanoate + NADP(+) | intracellular | 1.1.1.86 | ilvC [BVU_2558] | -
(R)-2,3-Dihydroxy-3-methylbutanoate:NADP+ oxidoreductase (isomerizing) | H(+) + 3-hydroxy-3-methyl-2-oxobutanoate + NADPH <-> NADP(+) + 2,3-dihydroxy-3-methylbutanoate | intracellular | 1.1.1.86 | ilvC [BVU_2558] | -
2,3-Dihydroxy-3-methylbutanoate hydro-lyase | 2,3-dihydroxy-3-methylbutanoate <-> H2O + 3-methyl-2-oxobutanoate | intracellular | 4.2.1.9 | ilvD [BVU_2554] or MetaCyc_GH96_2549_MONOMER | -
acetyl-CoA:3-methyl-2-oxobutanoate C-acetyltransferase (thioester-hydrolysing, carboxymethyl-forming) | H2O + acetyl-CoA(4-) + 3-methyl-2-oxobutanoate <-> H(+) + CoA + (2S)-2-isopropylmalate(2-) | intracellular | 2.3.3.13, 4.1.3.12 | BVU_RS10160 [BVU_2004] or MetaCyc_GH96_2001_MONOMER or MetaCyc_GH96_2004_MONOMER | -
L-Valine:pyruvate aminotransferase | 3-methyl-2-oxobutanoate + L-alanine zwitterion <-> L-valine zwitterion + pyruvate | intracellular | 2.6.1.66 | BVU_RS01360 [BVU_0269] | -
R07399 | H2O + acetyl-CoA(4-) + pyruvate <-> H(+) + CoA + D-citramalate(2-) | intracellular | 2.3.1.182 | BVU_RS10175 [BVU_2007] | -
(R)-2-Methylmalate hydro-lyase | H2O + citraconate(2-) <-> D-citramalate(2-) | intracellular | 4.2.1.35 | leuC [BVU_2005] or leuD [BVU_2006] | -
pyruvate:2-oxobutanoate acetaldehydetransferase (decarboxylating) | H(+) + 2-oxobutanoate + pyruvate <-> (S)-2-hydroxy-2-ethyl-3-oxobutanoate + CO(2) | intracellular | 2.2.1.6, 4.1.3.18 | ilvB [BVU_2555] or ilvN [BVU_2556] or MetaCyc_GH96_1664_MONOMER or MetaCyc_GH96_2550_MONOMER or MetaCyc_GH96_2551_MONOMER | -
(S)-2-Aceto-2-hydroxybutanoate:NADP+ oxidoreductase (isomerizing) | (S)-2-hydroxy-2-ethyl-3-oxobutanoate <-> (R)-3-hydroxy-3-methyl-2-oxopentanoate | intracellular | 1.1.1.86, 5.4.99.3 | ilvC [BVU_2558] | -
pyruvate:pyruvate acetaldehydetransferase (decarboxylating) | H(+) + 2 pyruvate <-> CO(2) + 2-acetyllactate | intracellular | 2.2.1.6, 4.1.3.18 | ilvB [BVU_2555] or ilvN [BVU_2556] or MetaCyc_GH96_1664_MONOMER or MetaCyc_GH96_2550_MONOMER or MetaCyc_GH96_2551_MONOMER | -
2-Acetolactate methylmutase | 3-hydroxy-3-methyl-2-oxobutanoate <-> 2-acetyllactate | intracellular | 1.1.1.86, 5.4.99.3 | ilvC [BVU_2558] | -
R01652 | H(+) + (2S)-2-isopropyl-3-oxosuccinate(2-) <-> CO(2) + 4-methyl-2-oxopentanoate | intracellular | 1.1.1.85 | leuB [BVU_2008] | -
L-Valine:NAD+ oxidoreductase(deaminating) | H(+) + NADH(2-) + NH4(+) + 3-methyl-2-oxobutanoate <-> L-valine zwitterion + H2O + NAD(+) | intracellular | 1.4.1.23, 1.4.1.9 | BVU_RS01360 [BVU_0269] | -
L-Isoleucine:NAD+ oxidoreductase(deaminating) | H2O + L-isoleucine zwitterion + NAD(+) <-> H(+) + NADH(2-) + NH4(+) + (S)-3-methyl-2-oxovalerate | intracellular | 1.4.1.9 | BVU_RS01360 [BVU_0269] | -
L-threonine ammonia-lyase (2-oxobutanoate-forming) | NH4(+) + 2-oxobutanoate <-> L-threonine zwitterion | intracellular | 4.3.1.19 | ilvA [BVU_3892] or MetaCyc_GH96_2439_MONOMER or MetaCyc_GH96_3882_MONOMER | -

Subsystem: Valine, leucine and isoleucine biosynthesis